De Novo Triacylglycerol Biosynthesis TG(16:1(9Z)/22:5(7Z,10Z,13Z,16Z,19Z)/18:1(11Z)) (PW172626)

Organism: Rattus norvegicus
Category: Metabolic
Propagated by homology from PW022503

Reactions among these elements
1. Dihydroxyacetone phosphate + NADH => Glycerol 3-phosphate + NAD; enzyme: Glycerol-3-phosphate dehydrogenase [NAD(+)], cytoplasmic
2. Palmitoleyl-CoA + Glycerol 3-phosphate => Coenzyme A + LysoPA(16:1(9Z)/0:0); enzyme: Glycerol-3-phosphate acyltransferase (Gpat2), glycerol-3-phosphate acyltransferase
3. LysoPA(16:1(9Z)/0:0) + Clupanodonoyl-CoA => Coenzyme A + PA(16:1(9Z)/22:5(7Z,10Z,13Z,16Z,19Z)); enzyme: 1-Acyl-sn-glycerol-3-phosphate acyltransferase
4. PA(16:1(9Z)/22:5(7Z,10Z,13Z,16Z,19Z)) + Water => DG(16:1(9Z)/22:5(7Z,10Z,13Z,16Z,19Z)/0:0) + Phosphate; enzyme: Phosphatidate phosphatase
5. DG(16:1(9Z)/22:5(7Z,10Z,13Z,16Z,19Z)/0:0) + cis-Vaccenoyl-CoA => TG(16:1(9Z)/22:5(7Z,10Z,13Z,16Z,19Z)/18:1(11Z)) + Coenzyme A; enzyme: Diacylglycerol O-acyltransferase

Proteins
Glycerol-3-phosphate dehydrogenase [NAD(+)], cytoplasmic (Gpd1, Q5I0F4)

Metabolites
cis-Vaccenoyl-CoA; Clupanodonoyl-CoA; Coenzyme A; DG(16:1(9Z)/22:5(7Z,10Z,13Z,16Z,19Z)/0:0); Dihydroxyacetone phosphate; Glycerol 3-phosphate; Hydrogen Ion; LysoPA(16:1(9Z)/0:0); NAD; NADH; PA(16:1(9Z)/22:5(7Z,10Z,13Z,16Z,19Z)); Palmitoleyl-CoA; Phosphate; TG(16:1(9Z)/22:5(7Z,10Z,13Z,16Z,19Z)/18:1(11Z)); Water

Summary
A triglyceride (TG, triacylglycerol, TAG, or triacylglyceride) is an ester derived from glycerol and three fatty acids. Triglycerides are the main constituents of body fat in humans and other animals, as well as vegetable fat. They are also present in the blood to enable the bidirectional transference of adipose fat and blood glucose from the liver, and are a major component of human skin oils. (Wikipedia) De novo biosynthesis of triglycerides is also known as the phosphatidic acid pathway, and it is mainly associated with the liver and adipose tissue. All membrane-localized enzymes are coloured dark green in the image. First, dihydroxyacetone phosphate (or glycerone phosphate) from glycolysis is used by the cytosolic enzyme glycerol-3-phosphate dehydrogenase [NAD(+)] to synthesize sn-glycerol 3-phosphate. Second, the mitochondrial outer membrane enzyme glycerol-3-phosphate acyltransferase esterifies an acyl-group to the sn-1 position of sn-glycerol 3-phosphate to form 1-acyl-sn-glycerol 3-phosphate (lysophosphatidic acid or LPA). The next three steps are localized to the endoplasmic reticulum membrane. The enzyme 1-acyl-sn-glycerol-3-phosphate acyltransferase converts LPA into phosphatidic acid (1,2-diacyl-sn-glycerol 3-phosphate) by esterifying an acyl-group to the sn-2 position of the glycerol backbone. Next, magnesium-dependent phosphatidate phosphatase catalyzes the conversion of phosphatidic acid into diacylglycerol. Last, the enzyme diacylglycerol O-acyltransferase synthesizes triacylglycerol from diacylglycerol and a fatty acyl-CoA.